Amino sugar and nucleotide sugar metabolism in an organism or community that the file does not name
Subsystem of Terrisporobacter.1_gf (freiburgermsu/MSCommunity), a genome-scale metabolic model of an organism or community that the file does not name. It holds 16 reactions and 14 genes.
The model file names no subsystems; reactions are grouped by the subsystem or pathway that their identifiers have in BiGG, VMH, KEGG or MetaCyc, so a group may be only a fragment of its pathway.

reaction | equation | compartment | EC | gene rule | PMID
rxn00292_c0: UDP-N-acetyl-D-glucosamine 2-epimerase | H2O + UDP-N-acetylglucosamine => UDP + N-Acetyl-D-mannosamine | cytosol | 3.2.1.183, 5.1.3.14 | a039c1ac15b3f4bc5cf1db8a5f1cc0fd_742 | -
rxn01322_c0: N-Acetylneuraminate pyruvate-lyase (N-acetyl-D-mannosamine-forming) | Neu5Ac <=> Pyruvate + N-Acetyl-D-mannosamine | cytosol | 2.7.1.59, 4.1.3.3, 4.2.1.66 | a039c1ac15b3f4bc5cf1db8a5f1cc0fd_4757 | -
rxn01316_c0: phosphoenolpyruvate:N-acetyl-D-mannosamine C-(1-carboxyvinyl)transferase (phosphate-hydrolysing, 2-carboxy-2-oxoethyl-forming) | H2O + Phosphoenolpyruvate + N-Acetyl-D-mannosamine => Phosphate + Neu5Ac | cytosol | 2.5.1.56, 4.1.3.19 | a039c1ac15b3f4bc5cf1db8a5f1cc0fd_360 | -
rxn01951_c0: ATP:N-acyl-D-mannosamine 6-phosphotransferase | ATP + N-Acetyl-D-mannosamine => ADP + H+ + N-Acetylmannosamine 6-phosphate | cytosol | 2.7.1.60 | a039c1ac15b3f4bc5cf1db8a5f1cc0fd_3073 | -
rxn01506_c0: N-Acetyl-D-glucosamine 6-phosphate 2-epimerase | N-Acetyl-D-glucosamine 6-phosphate <=> N-Acetylmannosamine 6-phosphate | cytosol | 5.1.3.9 | a039c1ac15b3f4bc5cf1db8a5f1cc0fd_4769 | -
rxn08044_c0: N-acetylmuramate 6-phosphate hydro-lyase (N-acetyl-D-glucosamine 6-phosphate forming) | H2O + MurNAc 6-phosphate <=> H+ + D-Lactate + N-Acetyl-D-glucosamine 6-phosphate | cytosol | 4.2.1.126 | a039c1ac15b3f4bc5cf1db8a5f1cc0fd_4218 or a039c1ac15b3f4bc5cf1db8a5f1cc0fd_3112 | -
rxn01484_c0: N-Acetyl-D-glucosamine-6-phosphate amidohydrolase | H2O + N-Acetyl-D-glucosamine 6-phosphate <=> Acetate + D-Glucosamine phosphate | cytosol | 3.5.1.25 | a039c1ac15b3f4bc5cf1db8a5f1cc0fd_1315 | -
rxn00552_c0: D-glucosamine-6-phosphate aminohydrolase (ketol isomerizing) | H2O + D-Glucosamine phosphate => NH3 + D-fructose-6-phosphate | cytosol | 3.5.99.6 | a039c1ac15b3f4bc5cf1db8a5f1cc0fd_1115 | -
rxn01485_c0: D-Glucosamine 1-phosphate 1,6-phosphomutase | D-Glucosamine1-phosphate <=> D-Glucosamine phosphate | cytosol | 5.4.2.10 | a039c1ac15b3f4bc5cf1db8a5f1cc0fd_406 | -
rxn01505_c0: N-Acetyl-D-glucosamine 1-phosphate 1,6-phosphomutase | N-Acetyl-D-glucosamine 6-phosphate => N-Acetyl-D-glucosamine1-phosphate | cytosol | 5.4.2.3 | - | -
rxn00297_c0: UDP-N-acetyl-D-glucosamine 2-epimerase | UDP-N-acetylglucosamine <=> UDP-N-acetyl-D-mannosamine | cytosol | 5.1.3.14 | a039c1ac15b3f4bc5cf1db8a5f1cc0fd_742 | -
rxn02377_c0: UDP-N-acetyl-D-mannosamine:NAD+ 1-oxidoreductase | H2O + 2 NAD + UDP-N-acetyl-D-mannosamine <=> 2 NADH + 3 H+ + UDP-N-acetyl-D-mannosaminouronate | cytosol | 1.1.1.-, 1.1.1.336 | a039c1ac15b3f4bc5cf1db8a5f1cc0fd_2642 | -
rxn02285_c0: UDP-N-acetylmuramate:NADP+ oxidoreductase | NADP + UDP-MurNAc <=> NADPH + H+ + UDP-N-acetylglucosamine enolpyruvate | cytosol | 1.1.1.158, 1.3.1.98 | a039c1ac15b3f4bc5cf1db8a5f1cc0fd_1392 | -
rxn00461_c0: Phosphoenolpyruvate:UDP-N-acetyl-D-glucosamine 1-carboxyvinyl-transferase | UDP-N-acetylglucosamine + Phosphoenolpyruvate => Phosphate + UDP-N-acetylglucosamine enolpyruvate | cytosol | 2.5.1.7 | a039c1ac15b3f4bc5cf1db8a5f1cc0fd_119 | -
rxn00298_c0: UDP-N-acetyl-D-glucosamine:NAD+ 6-oxidoreductase | H2O + 2 NAD + UDP-N-acetylglucosamine <=> 2 NADH + 3 H+ + UDP-N-acetyl-D-glucosaminouronate | cytosol | 1.1.1.136 | a039c1ac15b3f4bc5cf1db8a5f1cc0fd_4863 | -
rxn00295_c0: UDP-N-acetyl-D-glucosamine 4-epimerase | UDP-N-acetylglucosamine => UDP-N-acetyl-D-galactosamine | cytosol | 5.1.3.2, 5.1.3.7 | - | -

Genes: a039c1ac15b3f4bc5cf1db8a5f1cc0fd_4757, a039c1ac15b3f4bc5cf1db8a5f1cc0fd_742, a039c1ac15b3f4bc5cf1db8a5f1cc0fd_1315, a039c1ac15b3f4bc5cf1db8a5f1cc0fd_4218, a039c1ac15b3f4bc5cf1db8a5f1cc0fd_3112, a039c1ac15b3f4bc5cf1db8a5f1cc0fd_2642, a039c1ac15b3f4bc5cf1db8a5f1cc0fd_360, a039c1ac15b3f4bc5cf1db8a5f1cc0fd_3073, a039c1ac15b3f4bc5cf1db8a5f1cc0fd_1115, a039c1ac15b3f4bc5cf1db8a5f1cc0fd_4769, a039c1ac15b3f4bc5cf1db8a5f1cc0fd_1392, a039c1ac15b3f4bc5cf1db8a5f1cc0fd_119, a039c1ac15b3f4bc5cf1db8a5f1cc0fd_4863, a039c1ac15b3f4bc5cf1db8a5f1cc0fd_406